Starch and sucrose metabolism in Gynuella sunshinyii YC6258
Subsystem of KBase model GCF_000940805.1, a genome-scale metabolic model of Gynuella sunshinyii YC6258. It holds 9 reactions and 13 genes.
The model file names no subsystems; reactions are grouped by the subsystem or pathway that their identifiers have in BiGG, VMH, KEGG or MetaCyc, so a group may be only a fragment of its pathway.

reaction | equation | compartment | EC | gene rule | PMID
cellobiose glucohydrolase | H2O + CELB => 2 beta-D-Glucose | cytosol | 3.2.1.21 | (YC6258_RS01375 and YC6258_RS00905 and YC6258_RS10105) or YC6258_RS06915 | -
Maltodextrin glucosidase (maltotriose) | H2O + Amylotriose <=> D-Glucose + Maltose | cytosol | 2.4.1.8, 3.2.1.20 | YC6258_RS13495 | -
Amylomaltase (maltotetraose) | Maltose + Maltotetraose <=> D-Glucose + Maltopentaose | cytosol | 2.4.1.25, 2.4.1.8, 3.2.1.20 | YC6258_RS13080 | -
Amylomaltase (maltopentaose) | Maltose + Maltopentaose <=> D-Glucose + Maltohexaose | cytosol | 2.4.1.25, 2.4.1.8, 3.2.1.20 | YC6258_RS13080 | -
Amylomaltase (maltotriose) | Maltose + Amylotriose <=> D-Glucose + Maltotetraose | cytosol | 2.4.1.25, 2.4.1.8, 3.2.1.20 | YC6258_RS13080 | -
maltose glucohydrolase | H2O + Maltose => 2 D-Glucose | cytosol | 3.2.1.20 | YC6258_RS13495 or (YC6258_RS16810 and YC6258_RS17985) or (YC6258_RS01975 and YC6258_RS09055 and YC6258_RS07555) | -
cellobiose glucohydrolase | H2O + CELB => 2 D-Glucose | cytosol | 3.2.1.21, 3.2.1.74 | YC6258_RS01375 and YC6258_RS00905 and YC6258_RS10105 | -
sucrose:phosphate alpha-D-glucosyltransferase | Phosphate + Sucrose <=> D-Fructose + Glucose-1-phosphate | cytosol | 2.4.1.7 | YC6258_RS01955 | -
ATP:alpha-D-glucose-1-phosphate adenylyltransferase | ATP + Glucose-1-phosphate <=> PPi + ADPglucose | cytosol | 2.7.7.27 | YC6258_RS10755 | -

Genes: YC6258_RS13495, YC6258_RS16810, YC6258_RS17985, YC6258_RS01975, YC6258_RS09055, YC6258_RS07555, YC6258_RS13080, YC6258_RS10755, YC6258_RS01375, YC6258_RS00905, YC6258_RS10105, YC6258_RS06915, YC6258_RS01955